Cardiolipin Biosynthesis CL(16:1(9Z)/18:0/18:1(9Z)/18:1(9Z)) (SMP0084021, PW085039)

Organism: Caenorhabditis elegans
Category: Metabolic

Description:
Cardiolipin (CL) is an important component of the inner mitochondrial membrane where it constitutes about 20% of the total lipid composition. It is essential for the optimal function of numerous enzymes that are involved in mitochondrial energy metabolism (Wikipedia). Cardiolipin biosynthesis occurs mainly in the mitochondria, but there also exists an alternative synthesis route for CDP-diacylglycerol that takes place in the endoplasmic reticulum. This second route may supplement this pathway. All membrane-localized enzymes are coloured dark green in the image. First, dihydroxyacetone phosphate (or glycerone phosphate) from glycolysis is used by the cytosolic enzyme glycerol-3-phosphate dehydrogenase [NAD(+)] to synthesize sn-glycerol 3-phosphate. Second, the mitochondrial outer membrane enzyme glycerol-3-phosphate acyltransferase esterifies an acyl-group to the sn-1 position of sn-glycerol 3-phosphate to form 1-acyl-sn-glycerol 3-phosphate (lysophosphatidic acid or LPA). Third, the enzyme 1-acyl-sn-glycerol-3-phosphate acyltransferase converts LPA into phosphatidic acid (PA or 1,2-diacyl-sn-glycerol 3-phosphate) by esterifying an acyl-group to the sn-2 position of the glycerol backbone. PA is then transferred to the inner mitochondrial membrane to continue cardiolipin synthesis. Fourth, magnesium-dependent phosphatidate cytidylyltransferase catalyzes the conversion of PA into CDP-diacylglycerol. Fifth, CDP-diacylglycerol--glycerol-3-phosphate 3-phosphatidyltransferase synthesizes phosphatidylglycerophosphate (PGP). Sixth, phosphatidylglycerophosphatase and protein-tyrosine phosphatase dephosphorylates PGP to form phosphatidylglycerol (PG). Last, cardiolipin synthase catalyzes the synthesis of cardiolipin by transferring a phosphatidyl group from a second CDP-diacylglycerol to PG.

Reactions and transport:
1. NADH + Dihydroxyacetone phosphate + Hydrogen Ion => NAD + Glycerol 3-phosphate; catalysed by Glycerol-3-phosphate dehydrogenase [NAD(+)], cytoplasmic (gpdh-2)
2. Palmitoleyl-CoA + Glycerol 3-phosphate => Coenzyme A + LPA(16:1(9Z)/0:0); catalysed by Probable glycerol-3-phosphate acyltransferase, mitochondrial (acl-6)
3. Stearoyl-CoA + LPA(16:1(9Z)/0:0) => Coenzyme A + PA(16:1(9Z)/18:0); catalysed by Putative 1-acyl-sn-glycerol-3-phosphate acyltransferase acl-1 (acl-1)
4. Transport: PA(16:1(9Z)/18:0) [Mitochondrial Outer Membrane] => PA(16:1(9Z)/18:0) [Mitochondrial Inner Membrane]
5. PA(16:1(9Z)/18:0) + Cytidine triphosphate => Pyrophosphate + CDP-DG(16:1(9Z)/18:0); catalysed by Phosphatidate cytidylyltransferase (cdgs-1); EC 2.7.7.41
6. CDP-DG(16:1(9Z)/18:0) + Glycerol 3-phosphate => PGP(16:1(9Z)/18:0) + Cytidine monophosphate; catalysed by CDP-diacylglycerol--glycerol-3-phosphate 3-phosphatidyltransferase (pgs-1); EC 2.7.8.5
7. PGP(16:1(9Z)/18:0) + Water => PG(16:1(9Z)/18:0) + Phosphate; catalysed by Uncharacterized protein (F13D11.3)
8. CDP-DG(18:1(9Z)/18:1(9Z)) + PG(16:1(9Z)/18:0) => Cytidine monophosphate + CL(16:1(9Z)/18:0/18:1(9Z)/18:1(9Z)); catalysed by Probable cardiolipin synthase (CMP-forming) (crls-1)

Linked pathways:
Glycolysis via Dihydroxyacetone phosphate

Proteins:
Probable glycerol-3-phosphate dehydrogenase 2 (gpdh-2, P34517); Probable cardiolipin synthase (CMP-forming) (crls-1, O01916); Uncharacterized protein (F13D11.3, Q19388); CDP-diacylglycerol--glycerol-3-phosphate 3-phosphatidyltransferase (pgs-1, Q9BL79); Phosphatidate cytidylyltransferase (cdgs-1, P53439); Putative 1-acyl-sn-glycerol-3-phosphate acyltransferase acl-1 (acl-1, Q93841); Probable glycerol-3-phosphate acyltransferase, mitochondrial (acl-6, Q22949)

Metabolites:
CDP-DG(16:1(9Z)/18:0); CDP-DG(18:1(9Z)/18:1(9Z)); CL(16:1(9Z)/18:0/18:1(9Z)/18:1(9Z)); Coenzyme A; Cytidine monophosphate; Cytidine triphosphate; Dihydroxyacetone phosphate; Glycerol 3-phosphate; Hydrogen Ion; LPA(16:1(9Z)/0:0); NAD; NADH; PA(16:1(9Z)/18:0); PG(16:1(9Z)/18:0); PGP(16:1(9Z)/18:0); Palmitoleyl-CoA; Phosphate; Pyrophosphate; Stearoyl-CoA; Water